Sulfur Metabolism in Pseudomonas putida KT2440
Subsystem of Pp12_14_07_ (auz107/DS_Lab), a genome-scale metabolic model of Pseudomonas putida KT2440. It holds 13 reactions and 12 genes.

1. Metanesulfonate reductase (NADPH2), EC 1.8.2.2
   Methanethiol + 3 H2O + 3 NADP+ <=> 4 H+ + methanesulfonate + 3 NADPH  (cytoplasm)

2. FMNH2-dependent monooxygenase (methanesulfonate), EC 1.14.14.34, 1.14.14.5, 1.14.14.
   Reduced FMN + methanesulfonate + O2 => Formaldehyde + FMN + H+ + H2O + Sulfite  (cytoplasm)
   Genes: PP_0238

3. FMN reductase, EC 1.5.1.-, 1.5.1.38, 1.5.1.39
   FMN + H+ + NADPH => Reduced FMN + NADP+  (cytoplasm)
   Genes: PP_0236

4. FMNH2-dependent monooxygenase, EC 1.14.14.5
   Reduced FMN + Isethionic acid + O2 => FMN + Glycolaldehyde + H+ + H2O + Sulfite  (cytoplasm)
   Genes: PP_0238

5. sulfite reductase (NADPH2)
   5 H+ + 3 NADPH + Sulfite => 3 H2O + Hydrogen sulfide + 3 NADP+  (cytoplasm)
   Genes: PP_2371 and PP_0860

6. FMNH2-dependent monooxygenase (ethanesulfonate)
   ethanesulfonate + Reduced FMN + O2 => Acetaldehyde + FMN + H+ + H2O + Sulfite  (cytoplasm)
   Genes: PP_0238

7. FMNH2-dependent monooxygenase (pentanesulfonate)
   Reduced FMN + O2 + pentanesulfonate => FMN + H+ + H2O + pentanal + Sulfite  (cytoplasm)
   Genes: PP_0238

8. FMNH2-dependent monooxygenase
   Reduced FMN + O2 + Taurine => Aminoacetaldehyde + FMN + H+ + H2O + Sulfite  (cytoplasm)
   Genes: PP_0238

9. sulfate transport via ABC system (periplasm), EC 3.6.3.25
   ATP [cytoplasm] + H2O [cytoplasm] + Sulfate [periplasm] => ADP [cytoplasm] + H+ [cytoplasm] + Phosphate [cytoplasm] + Sulfate [cytoplasm]
   Genes: PP_5168 and PP_5171 and PP_5170 and PP_5169

10. sulfate adenylyltransferase, EC 2.7.7.4
   ATP + H+ + Sulfate => Adenosine 5'-phosphosulfate + Diphosphate  (cytoplasm)
   Genes: PP_1303 and PP_1304

11. Adenylylsulfate (APS)reductase (aerobic), EC 1.8.4.10
   Adenosine 5'-phosphosulfate + Reduced thioredoxin => AMP + 2 H+ + Sulfite + Oxidized thioredoxin  (cytoplasm)
   Genes: PP_2328

12. Taurine dioxygenase, EC 1.14.11.17
   2-Oxoglutarate + O2 + Taurine => Aminoacetaldehyde + CO2 + H+ + Sulfite + Succinate  (cytoplasm)
   Genes: PP_0230

13. thiosulfate transport via ABC system (periplasm), EC 3.6.3.25
   ATP [cytoplasm] + H2O [cytoplasm] + Thiosulfate [periplasm] => ADP [cytoplasm] + H+ [cytoplasm] + Phosphate [cytoplasm] + Thiosulfate [cytoplasm]
   Genes: PP_5168 and PP_5171 and PP_5170 and PP_5169